Fatty acid oxidation in Staphylococcus aureus M1373
Subsystem of AGORA2 Staphylococcus aureus M1373, a genome-scale metabolic model of Staphylococcus aureus M1373, version 2.01. It holds 9 reactions and 8 genes.

reaction | equation | compartment | EC | gene rule | PMID
ACACT2r: acetyl-CoA C-acyltransferase (butanoyl-CoA) (r) | Acetyl-CoA + Butanoyl-CoA <-> 3-Oxohexanoyl-CoA + Coenzyme A | cytosol | 2.3.1.16 | (U91_RS09295 or U91_RS08225 or U91_RS07625) or (U91_RS09295 or U91_RS08225) | -
ACACT3r: acetyl-CoA C-acyltransferase (hexanoyl-CoA) (r) | Acetyl-CoA + Hexanoyl-CoA (n-C6:0CoA) <-> 3-Oxooctanoyl-CoA + Coenzyme A | cytosol | 2.3.1.16 | U91_RS07625 or U91_RS08225 or U91_RS09295 | -
ACACT4r: acetyl-CoA C-acyltransferase (octanoyl-CoA) (r) | Acetyl-CoA + Octanoyl-CoA (n-C8:0CoA) <-> 3-Oxodecanoyl-CoA + Coenzyme A | cytosol | 2.3.1.16 | U91_RS07625 or U91_RS08225 or U91_RS09295 | -
ACACT5r: acetyl-CoA C-acyltransferase (decanoyl-CoA) (r) | Acetyl-CoA + Decanoyl-CoA (n-C10:0CoA) <-> 3-Oxododecanoyl-CoA + Coenzyme A | cytosol | 2.3.1.16 | U91_RS09295 or U91_RS08225 or U91_RS07625 | -
ACACT6r: acetyl-CoA C-acyltransferase (dodecanoyl-CoA) (r) | Acetyl-CoA + Dodecanoyl-CoA (n-C12:0CoA) <-> 3-Oxotetradecanoyl-CoA + Coenzyme A | cytosol | 2.3.1.16 | U91_RS09295 or U91_RS08225 or U91_RS07625 | -
ACACT7r: acetyl-CoA C-acyltransferase (tetradecanoyl-CoA) (r) | Acetyl-CoA + Tetradecanoyl-CoA (n-C14:0CoA) <-> 3-oxopalmitoyl-CoA(4-) + Coenzyme A | cytosol | 2.3.1.16 | U91_RS09295 or U91_RS07625 or U91_RS08225 | -
ACCOAC: Acetyl Coenzyme A Carboxylase | Acetyl-CoA + ATP + Bicarbonate -> ADP + proton + Malonyl-CoA + hydrogenphosphate | cytosol | 6.4.1.2 | U91_RS14510 or U91_RS14515 | -
MCOATA: Malonyl Coenzyme A-Acp Transacylase | acyl carrier protein + Malonyl-CoA <-> Coenzyme A + Malonyl-[acyl-carrier protein] | cytosol | 2.3.1.85 | U91_RS12400 | -
ACOATA: Acetyl Coenzyme A Acp Transacylase | acyl carrier protein + Acetyl-CoA <-> Acetyl-ACP + Coenzyme A | cytosol | 2.3.1.38 | U91_RS11195 and U91_RS11190 | -

Genes: U91_RS09295, U91_RS08225, U91_RS07625, U91_RS14510, U91_RS14515, U91_RS11195, U91_RS11190, U91_RS12400